A KEGG organism pathway
Organism: Mycobacterium tuberculosis CCDC5079 (Prokaryotes > Bacteria > Actinomycetota > Mycobacterium)
Genes are placed on KEGG's reference pathway by orthology. The organism may not use every step.

## Interactions and regulation (reference wiring, genes placed by orthology)
CFBS_1396 [MMAB] activates Cob(II)alamin by binding.
Cobamide coenzyme activates mutA/mutB.
Cobamide coenzyme binds CFBS_1594 [MMAA].
CFBS_1594 [MMAA] binds mutA/mutB.

## Genes
CFBS_1396: hypothetical protein [K00798; EC 2.5.1.17]
CFBS_1594: arginine/ornithine transport system ATPase [K07588; EC 3.6.5.-]
mutA (CFBS_1590): putative methylmalonyl-CoA mutase small subunit MutA [K01847; EC 5.4.99.2]
mutB (CFBS_1591): methylmalonyl-CoA mutase [K01847; EC 5.4.99.2]
metH (CFBS_2250): 5-methyltetrahydrofolate-homocysteine methyltransferase [K00548; EC 2.1.1.13]

Name of this pathway: Cobalamin transport and metabolism - Mycobacterium tuberculosis CCDC5079
KEGG pathway mtur04980
Class: Organismal Systems > Digestive system
